One subsystem of pair6_20-280GAP (csiro/PLUM), a genome-scale metabolic model of Pseudomonas aeruginosa PAO1: 13 reactions and 19 genes.
The model file names no subsystems; reactions are grouped by the subsystem or pathway that their identifiers have in BiGG, VMH, KEGG or MetaCyc, so a group may be only a fragment of its pathway.

1. aspartate kinase, EC 2.7.2.4
   L-Aspartate + ATP <=> 4-Phospho-L-aspartate + ADP  (cytosol)
   Genes: lysC [PA0904]

2. aspartate-semialdehyde dehydrogenase, EC 1.2.1.11
   L-Aspartate 4-semialdehyde + NADP+ + Phosphate <=> 4-Phospho-L-aspartate + H+ + NADPH  (cytosol)
   Genes: PA3116 or asd [PA3117]

3. diaminopimelate decarboxylase, EC 4.1.1.20
   meso-2,6-Diaminoheptanedioate + H+ => CO2 + L-Lysine  (cytosol)
   Genes: lysA [PA5277]

4. lysine decarboxylase, EC 4.1.1.18
   H+ + L-Lysine => 1,5-Diaminopentane + CO2  (cytosol)
   Genes: ldcA [PA1818]

5. homoserine dehydrogenase (NADPH), EC 1.1.1.3
   L-Homoserine + NADP+ <=> L-Aspartate 4-semialdehyde + H+ + NADPH  (cytosol)
   Genes: hom [PA3736]

6. dihydrodipicolinate synthase
   L-Aspartate 4-semialdehyde + Pyruvate => 2,3-Dihydrodipicolinate + 2 H2O + H+  (cytosol)
   Genes: PA4188 or PA1254 or PA0223 or dapA [PA1010]

7. dihydrodipicolinate reductase (NADPH), EC 1.3.1.26
   2,3-Dihydrodipicolinate + H+ + NADPH => NADP+ + 2,3,4,5-Tetrahydrodipicolinate  (cytosol)
   Genes: dapB [PA4759]

8. tetrahydropicolinate succinylase, EC 2.3.1.117
   H2O + Succinyl-CoA + 2,3,4,5-Tetrahydrodipicolinate => CoA + N-Succinyl-2-L-amino-6-oxoheptanedioate  (cytosol)
   Genes: dapD [PA3666]

9. succinyldiaminopimelate transaminase, EC 2.6.1.17
   2-Oxoglutarate + N-Succinyl-LL-2,6-diaminoheptanedioate <=> L-Glutamate + N-Succinyl-2-L-amino-6-oxoheptanedioate  (cytosol)
   Genes: PA3659

10. homoserine kinase, EC 2.7.1.39
   ATP + L-Homoserine => ADP + H+ + O-Phospho-L-homoserine  (cytosol)
   Genes: thrB [PA5495] or thrH [PA1757]

11. threonine synthase, EC 4.2.3.1
   H2O + O-Phospho-L-homoserine => Phosphate + L-Threonine  (cytosol)
   Genes: thrC [PA3735]

12. threonine aldolase, EC 4.1.2.48, 4.1.2.5
   L-Threonine <=> Acetaldehyde + Glycine  (cytosol)
   Genes: ltaA [PA5413] or PA0902

13. succinyl-diaminopimelate desuccinylase, EC 3.5.1.18
   H2O + N-Succinyl-LL-2,6-diaminoheptanedioate => LL-2,6-Diaminoheptanedioate + Succinate  (cytosol)
   Genes: dapE [PA1162]

Genes: PA3116, asd, lysC, lysA, dapB, PA4188, PA1254, PA0223, dapA, hom, thrB, thrH, ldcA, dapE, PA3659, dapD, ltaA, PA0902, thrC

Subsystem: Threonine and Lysine Metabolism